Model Exported from COBRA Toolbox (davissineath/oncovirus-hpv): Reactions with no subsystem (part 3 of 4)
Organism: an organism or community that the file does not name
1306 reactions and 255 genes.

877. 2-oxoglutarate dehydrogenase E1 component Citrate cycle (TCA cycle) EC:1.2.4.2
   3-carboxy-1-hydroxypropylthiamine diphosphate + lipoamide <=> S(8)-succinyldihydrolipoamide + thiamine(1+) diphosphate(1-)  (mitochondrion)
   Genes: HGNC:8124

878. 2-oxoglutarate dehydrogenase E1 component Citrate cycle (TCA cycle) EC:1.2.4.2
   2-oxoglutarate(2-) + H+ + thiamine(1+) diphosphate(1-) => 3-carboxy-1-hydroxypropylthiamine diphosphate + CO2  (mitochondrion)
   Genes: HGNC:8124

879. DMNONCRNCPT2
   coenzyme A(4-) + O-(4,8-dimethylnonanoyl)carnitine <=> (R)-carnitine + 4,8 dimethylnonanoyl-CoA  (mitochondrion)

880. Palmitoyl-CoA:L-carnitine O-palmitoyltransferase Fatty acid metabolism EC:2.3.1.21
   palmitoleoyl-CoA(4-) + (R)-carnitine <=> coenzyme A(4-) + O-palmitoleoylcarnitine  (mitochondrion)

881. Succinyl-CoA:glycine C-succinyl-transferase(decarboxylating) EC:2.3.1.37
   glycine + H+ + succinyl-CoA(5-) <=> 2-amino-3-oxoadipic acid + coenzyme A(4-)  (mitochondrion)
   Genes: HGNC:396 or HGNC:397

882. Succinyl-CoA:glycine C-succinyl-transferase(decarboxylating) EC:2.3.1.37
   2-amino-3-oxoadipic acid <=> 5-aminolevulinic acid + CO2  (mitochondrion)
   Genes: HGNC:396 or HGNC:397

883. acetyl-CoA:enzyme N6-(dihydrolipoyl)lysine S-acetyltransferase Glycolysis / Gluconeogenesis / Alanine and aspartate metabolism / Pyruvate metabolism EC:2.3.1.12, EC 2.3.1.168
   S(6)-acetyldihydrolipoamide + coenzyme A(4-) => acetyl-CoA(4-) + dihydrolipoamide  (mitochondrion)
   Genes: HGNC:2896

884. acetyl-CoA C-acetyltransferase, mitochondrial
   2 acetyl-CoA(4-) => acetoacetyl-CoA(4-) + coenzyme A(4-)  (mitochondrion)
   Genes: (HGNC:4801 and HGNC:4803) or HGNC:93

885. Hydroxymethylglutaryl CoA synthase (ir)
   acetoacetyl-CoA(4-) + acetyl-CoA(4-) + H2O => coenzyme A(4-) + H+ + (3S)-3-hydroxy-3-methylglutaryl-CoA  (mitochondrion)
   Genes: HGNC:5008

886. Glutaryl-CoA:dihydrolipoamide S-succinyltransferase Lysine degradation EC:2.3.1.61
   S(8)-glutaryldihydrolipoamide + coenzyme A(4-) => dihydrolipoamide + glutaryl-CoA(5-)  (mitochondrion)
   Genes: HGNC:2911

887. RE3326
   dihydrolipoamide + isobutyryl-CoA(4-) <=> S(8)-(2-methylpropanoyl)dihydrolipoamide + coenzyme A(4-)  (mitochondrion)
   Genes: HGNC:987

888. (S)-2-methylbutanoyl-CoA:enzyme N6-(dihydrolipoyl)lysine S-(2-methylbutanoyl)transferase Valine, leucine and isoleucine degradation EC:2.3.1.168
   S(8)-(2-methylbutanoyl)dihydrolipoamide + coenzyme A(4-) => 2-methylbutanoyl-CoA(4-) + dihydrolipoamide  (mitochondrion)
   Genes: HGNC:2698

889. Octanoyl-CoA:acetyl-CoA C-acyltransferase Fatty acid elongation in mitochondria / Fatty acid metabolism EC:2.3.1.16
   acetyl-CoA(4-) + octanoyl-CoA(4-) <=> 3-oxodecanoyl-CoA + coenzyme A(4-)  (mitochondrion)
   Genes: HGNC:83 or (HGNC:4801 and HGNC:4803)

890. (S)-Hydroxydecanoyl-CoA:NAD+ oxidoreductase Fatty acid elongation in mitochondria / Fatty acid metabolism EC:1.1.1.35 EC:1.1.1.211
   (S)-3-hydroxydecanoyl-CoA(4-) + NAD(1-) <=> 3-oxodecanoyl-CoA + H+ + NADH(2-)  (mitochondrion)
   Genes: HGNC:4799 or (HGNC:4801 and HGNC:4803)

891. glutamate dehydrogenase (NAD) (mitochondrial)
   L-glutamate(1-) + H2O + NAD(1-) <=> 2-oxoglutarate(2-) + H+ + NADH(2-) + ammonium  (mitochondrion)
   Genes: HGNC:4335 or HGNC:4336

892. Isocitrate dehydrogenase (NADP+)
   isocitrate(3-) + NADP(3-) <=> 2-oxoglutarate(2-) + CO2 + NADPH(4-)  (mitochondrion)
   Genes: HGNC:5383

893. tyrosine transaminase, mitochondrial
   2-oxoglutarate(2-) + L-tyrosine <=> 3-(4-hydroxyphenyl)pyruvate + L-glutamate(1-)  (mitochondrion)
   Genes: HGNC:11573 or HGNC:4433

894. valine transaminase, mitochondiral
   2-oxoglutarate(2-) + L-valine <=> 3-methyl-2-oxobutanoate + L-glutamate(1-)  (mitochondrion)
   Genes: HGNC:977

895. 3-methyl-2-oxobutanoate:[dihydrolipoyllysine-residue (2-methylpropanoyl)transferase] lipoyllysine 2-oxidoreductase (decarboxylating, acceptor-2-methylpropanoylating) EC:1.2.4.4
   3-methyl-2-oxobutanoate + H+ + lipoamide => S(8)-(2-methylpropanoyl)dihydrolipoamide + CO2  (mitochondrion)
   Genes: HGNC:32393 and HGNC:986 and HGNC:987

896. L-Alanine:2-oxoglutarate aminotransferase Glutamate metabolism / Alanine and aspartate metabolism EC:2.6.1.2
   2-oxoglutarate(2-) + L-alanine <=> L-glutamate(1-) + pyruvate  (mitochondrion)
   Genes: HGNC:18062 or HGNC:4552

897. RE1233
   L-kynurenine + 2-oxoglutarate(2-) <=> L-glutamate(1-) + H2O + kynurenate  (mitochondrion)
   Genes: HGNC:17929 or HGNC:33238

898. RE2349
   2-oxoglutarate(2-) + 3-hydroxy-L-kynurenine <=> Xanthurenic acid + L-glutamate(1-) + H2O  (mitochondrion)
   Genes: HGNC:17929

899. pyruvate:[dihydrolipoyllysine-residue acetyltransferase]-lipoyllysine 2-oxidoreductase (decarboxylating, acceptor-acetylating) EC:1.2.4.1
   H+ + lipoamide + pyruvate => S(6)-acetyldihydrolipoamide + CO2  (mitochondrion)
   Genes: (HGNC:8806 and HGNC:8808) or HGNC:8807

900. 2-oxoglutarate:[dihydrolipoyllysine-residue succinyltransferase]-lipoyllysine 2-oxidoreductase (decarboxylating, acceptor-succinylating) EC:1.2.4.2
   2-oxoglutarate(2-) + H+ + lipoamide => S(8)-succinyldihydrolipoamide + CO2  (mitochondrion)
   Genes: HGNC:8124

901. 5,6,7,8-Tetrahydrofolate:NADP+ oxidoreductase One carbon pool by folate / Folate biosynthesis EC:1.5.1.3
   dihydrofolate(2-) + H+ + NADPH(4-) => NADP(3-) + (6S)-5,6,7,8-tetrahydrofolate(2-)  (mitochondrion)

902. Glycerol:NADP+ oxidoreductase Glycerolipid metabolism EC:1.1.1.72 EC:1.1.1.2, EC 1.1.1.21, 1.1.1.372
   glycerol + NADP(3-) => D-glyceraldehyde + H+ + NADPH(4-)  (mitochondrion)
   Genes: HGNC:380 or HGNC:381

903. D-Glyceraldehyde:NAD+ oxidoreductase Glycerolipid metabolism EC:1.2.1.3
   D-glyceraldehyde + H2O + NAD(1-) => D-glycerate + 2 H+ + NADH(2-)  (mitochondrion)
   Genes: HGNC:403 or HGNC:404 or HGNC:407 or HGNC:412 or HGNC:877

904. ATP:(R)-glycerate 3-phosphotransferase Glycine, serine and threonine metabolism EC:2.7.1.31
   ATP(4-) + D-glycerate => 3-phosphonato-D-glycerate(3-) + ADP(3-) + H+  (mitochondrion)
   Genes: HGNC:24247

905. glutathione:NAD+ oxidoreductase Glutamate metabolism EC:1.8.1.7
   2 glutathionate(1-) + NAD(1-) <=> glutathione disulfide(2-) + H+ + NADH(2-)  (mitochondrion)
   Genes: HGNC:4623

906. Succinate-semialdehyde:NAD+ oxidoreductase Glutamate metabolism / Tyrosine metabolism / Butanoate metabolism EC:1.2.1.24 EC:1.2.1.16
   H2O + NAD(1-) + 4-oxobutanoate <=> 2 H+ + NADH(2-) + succinate(2-)  (mitochondrion)
   Genes: HGNC:408

907. glycine synthase Nitrogen metabolism EC:2.1.2.10
   CO2 + (6R)-5,10-methylenetetrahydrofolate(2-) + NADH(2-) + ammonium => glycine + NAD(1-) + (6S)-5,6,7,8-tetrahydrofolate(2-)  (mitochondrion)
   Genes: HGNC:4313 and HGNC:473 and HGNC:2898 and HGNC:4208

908. lactaldehyde dehydrogenase, mitochondrial
   H2O + (S)-lactaldehyde + NAD(1-) => 2 H+ + (S)-lactate + NADH(2-)  (mitochondrion)
   Genes: HGNC:404 or HGNC:406 or HGNC:407 or HGNC:408 or HGNC:7179 or HGNC:9722

909. EC:1.1.1.42
   isocitrate(3-) + NAD(1-) <=> oxalatosuccinate(3-) + H+ + NADH(2-)  (mitochondrion)
   Genes: HGNC:5384 and HGNC:5385 and HGNC:5386

910. Oxalosuccinate:NADP+ oxidoreductase (decarboxylating) Citrate cycle (TCA cycle) EC:1.1.1.42
   oxalatosuccinate(3-) + H+ => 2-oxoglutarate(2-) + CO2  (mitochondrion)
   Genes: HGNC:5383 or (HGNC:5384 and HGNC:5385 and HGNC:5386)

911. 4-aminobutanal:NAD+ 1-oxidoreductase; 4-aminobutyraldehyde:NAD+ oxidoreductase Urea cycle and metabolism of amino groups / beta-Alanine metabolism EC:1.2.1.3 EC:1.2.1.19
   4-ammoniobutanal + H2O + NAD(1-) <=> gamma-aminobutyric acid + 2 H+ + NADH(2-)  (mitochondrion)
   Genes: HGNC:403 or HGNC:404 or HGNC:407 or HGNC:412 or HGNC:877

912. 4-Aminobutyraldehyde:NAD+ oxidoreductase Urea cycle and metabolism of amino groups EC:1.2.1.3
   4-ammoniobutanal + H2O + NADP(3-) <=> gamma-aminobutyric acid + 2 H+ + NADPH(4-)  (mitochondrion)
   Genes: HGNC:403 or HGNC:404 or HGNC:407 or HGNC:412 or HGNC:877

913. trans-Hexadec-2-enoyl-CoA reductase Fatty acid elongation in mitochondria EC:1.3.1.38
   H+ + (E)-hexadec-2-enoyl-CoA(4-) + NADPH(4-) => NADP(3-) + palmitoyl-CoA(4-)  (mitochondrion)
   Genes: HGNC:19691

914. Isocitrate:NADP+ oxidoreductase (decarboxylating) Citrate cycle (TCA cycle) EC:1.1.1.42
   isocitrate(3-) + NADP(3-) => oxalatosuccinate(3-) + H+ + NADPH(4-)  (mitochondrion)
   Genes: HGNC:5383

915. trans-Dodec-2-enoyl-CoA reductase Fatty acid elongation in mitochondria EC:1.3.1.38
   trans-dodec-2-enoyl-CoA(4-) + H+ + NADPH(4-) => lauroyl-CoA(4-) + NADP(3-)  (mitochondrion)
   Genes: HGNC:19691

916. Aldehyde:NADP+ oxidoreductase Phenylalanine metabolism EC:1.2.1.5, EC 1.2.1.19
   H2O + NADP(3-) + phenylacetaldehyde => 2 H+ + NADPH(4-) + phenylacetate  (mitochondrion)
   Genes: HGNC:405 or HGNC:409 or HGNC:410 or HGNC:411

917. trans-Dec-2-enoyl-CoA reductase Fatty acid elongation in mitochondria EC:1.3.1.38
   trans-dec-2-enoyl-CoA(4-) + H+ + NADPH(4-) => decanoyl-CoA(4-) + NADP(3-)  (mitochondrion)
   Genes: HGNC:19691

918. Decanoyl-CoA:acetyl-CoA C-acyltransferase Fatty acid elongation in mitochondria / Fatty acid metabolism EC:2.3.1.16
   acetyl-CoA(4-) + decanoyl-CoA(4-) <=> 3-oxolauroyl-CoA + coenzyme A(4-)  (mitochondrion)
   Genes: HGNC:83 or (HGNC:4801 and HGNC:4803)

919. (S)-3-Hydroxydodecanoyl-CoA:NAD+ oxidoreductase Fatty acid elongation in mitochondria / Fatty acid metabolism EC:1.1.1.35 EC:1.1.1.211
   (S)-3-hydroxylauroyl-CoA(4-) + NAD(1-) <=> 3-oxolauroyl-CoA + H+ + NADH(2-)  (mitochondrion)
   Genes: HGNC:4799 or (HGNC:4801 and HGNC:4803)

920. trans-4-Hydroxy-L-proline:NAD+ 5-oxidoreductase Arginine and proline metabolism EC:1.5.1.2
   trans-4-hydroxy-L-proline + NAD(1-) <=> (3R,5S)-1-pyrroline-3-hydroxy-5-carboxylic acid + 2 H+ + NADH(2-)  (mitochondrion)
   Genes: HGNC:17325

921. 3,4-Dihydroxymandelaldehyde:NAD+ oxidoreductase Tyrosine metabolism EC:1.2.1.5
   3,4-dihydroxymandelaldehyde + H2O + NAD(1-) <=> 3,4-dihydroxymandelic acid + 2 H+ + NADH(2-)  (mitochondrion)
   Genes: HGNC:411

922. 3-Methoxy-4-hydroxyphenylacetaldehyde:NAD+ oxidoreductase Tyrosine metabolism EC:1.2.1.5
   (4-hydroxy-3-methoxyphenyl)acetaldehyde + H2O + NAD(1-) <=> 2 H+ + homovanillic acid + NADH(2-)  (mitochondrion)
   Genes: HGNC:411

923. 3-Methoxy-4-hydroxyphenylglycolaldehyde:NAD+ oxidoreductase Tyrosine metabolism EC:1.2.1.5
   3-Methoxy-4-hydroxyphenylglycolaldehyde + H2O + NAD(1-) <=> vanillylmandelate + 2 H+ + NADH(2-)  (mitochondrion)
   Genes: HGNC:411

924. Virtual reaction/potential definition
   H+ + NADH(2-) <=> 2 NADH-redox-potential + NAD(1-)  (mitochondrion)

925. Phenylacetaldehyde:NAD+ oxidoreductase Phenylalanine metabolism / Styrene degradation EC:1.2.1.5 EC:1.2.1.39
   H2O + NAD(1-) + phenylacetaldehyde => 2 H+ + NADH(2-) + phenylacetate  (mitochondrion)
   Genes: HGNC:405 or HGNC:409 or HGNC:410 or HGNC:411

926. RE2221
   8-dehydrocholesterol + H+ + NADH(2-) + dioxygen => 27alpha-hydroxy-8-dehydrocholesterol + H2O + NAD(1-)  (mitochondrion)
   Genes: HGNC:2605

927. (S)-3-Hydroxytetradecanoyl-CoA:NAD+ oxidoreductase Fatty acid elongation in mitochondria / Fatty acid metabolism EC:1.1.1.35 EC:1.1.1.211
   (S)-3-hydroxytetradecanoyl-CoA(4-) + NAD(1-) => 3-oxotetradecanoyl-CoA + H+ + NADH(2-)  (mitochondrion)
   Genes: HGNC:4799 or (HGNC:4801 and HGNC:4803)

928. Lauroyl-CoA:acetyl-CoA C-acyltransferase Fatty acid elongation in mitochondria / Fatty acid metabolism EC:2.3.1.16
   3-oxotetradecanoyl-CoA + coenzyme A(4-) => acetyl-CoA(4-) + lauroyl-CoA(4-)  (mitochondrion)
   Genes: (HGNC:4803 and HGNC:82) or (HGNC:4803 and HGNC:83)

929. Acetyl-CoA hydrolase Pyruvate metabolism EC:3.1.2.1
   acetyl-CoA(4-) + H2O => acetate + coenzyme A(4-) + H+  (mitochondrion)

930. myristoyl-CoA:acetylCoA C-myristoyltransferase Fatty acid elongation in mitochondria / Fatty acid metabolism EC:2.3.1.16
   3-oxopalmitoyl-CoA(4-) + coenzyme A(4-) => acetyl-CoA(4-) + myristoyl-CoA(4-)  (mitochondrion)
   Genes: (HGNC:4803 and HGNC:82) or (HGNC:4803 and HGNC:83)

931. RE2916
   3-oxopalmitoleoyl-CoA + coenzyme A(4-) <=> cis-myrist-7-enoyl-CoA + acetyl-CoA(4-)  (mitochondrion)
   Genes: HGNC:4801 or HGNC:4803 or HGNC:83

932. RE2914
   cis-myrist-7-enoyl-CoA + FAD <=> trans,cis-myristo-2,7-dienoyl-CoA + FADH2(2-)  (mitochondrion)
   Genes: HGNC:89 or HGNC:88 or HGNC:92 or HGNC:21497

933. RE2920
   trans,cis-myristo-2,7-dienoyl-CoA + H2O <=> cis-(3S)-hydroxytetradec-7-enoyl-CoA  (mitochondrion)
   Genes: HGNC:3151 or HGNC:3247 or HGNC:4801 or HGNC:4803

934. RE2909
   cis-(3S)-hydroxytetradec-7-enoyl-CoA + NAD(1-) <=> 3-oxomyrist-7-enoyl-CoA + H+ + NADH(2-)  (mitochondrion)
   Genes: HGNC:4799 or HGNC:4800 or (HGNC:4801 and HGNC:4803)

935. RE2917
   3-oxomyrist-7-enoyl-CoA + coenzyme A(4-) <=> cis-laur-5-enoyl-CoA + acetyl-CoA(4-)  (mitochondrion)
   Genes: HGNC:4801 or HGNC:4803 or HGNC:83

936. RE2915
   trans,cis-dodeca-2,5-dienoyl-CoA + FADH2(2-) <=> cis-laur-5-enoyl-CoA + FAD  (mitochondrion)
   Genes: HGNC:89 or HGNC:88 or HGNC:92

937. RE3383
   3-oxo-10(R)-hydroxy-octadeca-6E,8E,12Z-trienoate + coenzyme A(4-) <=> 8(R)-hydroxy-hexadeca-4E,6E,10Z-trienoate + acetyl-CoA(4-)  (mitochondrion)
   Genes: HGNC:4801 or HGNC:4803 or HGNC:83

938. RE3385
   8(R)-hydroxy-hexadeca-4E,6E,10Z-trienoate + dioxygen => 8(R)-hydroxy-hexadeca-2E,4E,6E,10Z-tetraenoate + hydrogen peroxide  (mitochondrion)

939. RE3391
   8(R)-hydroxy-hexadeca-2E,4E,6E,10Z-tetraenoate + H+ + NADPH(4-) <=> 8(R)-hydroxy-hexadeca-2E,6E,10Z-trienoate + NADP(3-)  (mitochondrion)
   Genes: HGNC:2753

940. RE3386
   8(R)-hydroxy-hexadeca-2E,6E,10Z-trienoate + H2O <=> 3(S),8(R)-dihydroxy-6E,10Z-hexadecadienoate  (mitochondrion)
   Genes: HGNC:3151 or HGNC:3247 or HGNC:4801 or HGNC:4803

941. RE3387
   3(S),8(R)-dihydroxy-6E,10Z-hexadecadienoate + NAD(1-) <=> 3-oxo-8(R)-hydroxy-hexadeca-6E,10Z-dienoate + H+ + NADH(2-)  (mitochondrion)
   Genes: HGNC:3247 or HGNC:4799 or HGNC:4800 or HGNC:5213

942. RE3384
   3-oxo-8(R)-hydroxy-hexadeca-6E,10Z-dienoate + coenzyme A(4-) <=> 6(R)-hydroxy-tetradeca-4E,8Z-dienoate + acetyl-CoA(4-)  (mitochondrion)
   Genes: HGNC:4801 or HGNC:4803 or HGNC:83

943. RE3389
   6(R)-hydroxy-tetradeca-4E,8Z-dienoate + dioxygen => 6(R)-hydroxy-tetradeca-2E,4E,8Z-trienoate + hydrogen peroxide  (mitochondrion)

944. RE3392
   6(R)-hydroxy-tetradeca-2E,4E,8Z-trienoate + H+ + NADPH(4-) <=> 6(R)-hydroxy-tetradeca-2E,8Z-dienoate + NADP(3-)  (mitochondrion)
   Genes: HGNC:2753

945. RE3390
   6(R)-hydroxy-tetradeca-2E,8Z-dienoate + H2O <=> 3(S),6(R)-dihydroxy-tetradec-8Z-enoate  (mitochondrion)
   Genes: HGNC:3151 or HGNC:3247 or HGNC:4801 or HGNC:4803

946. RE3393
   3(S),6(R)-dihydroxy-tetradec-8Z-enoate + NAD(1-) <=> 3-oxo-6(R)-hydroxy-tetradec-8-cis-enoate + H+ + NADH(2-)  (mitochondrion)
   Genes: HGNC:3247 or HGNC:4799 or HGNC:4800 or HGNC:5213

947. RE3388
   3-oxo-6(R)-hydroxy-tetradec-8-cis-enoate + coenzyme A(4-) <=> 4(R)-hydroxy-dodec-6Z-enoate + acetyl-CoA(4-)  (mitochondrion)
   Genes: HGNC:4801 or HGNC:4803 or HGNC:83

948. RE3394
   3-oxo-8(S)-hydroxy-hexadeca-6E,10Z-dienoate + coenzyme A(4-) <=> 6(S)-hydroxy-tetradeca-4E,8Z-dienoate + acetyl-CoA(4-)  (mitochondrion)
   Genes: HGNC:4801 or HGNC:4803 or HGNC:83

949. RE3395
   6(S)-hydroxy-tetradeca-4E,8Z-dienoate + dioxygen => 6(S)-hydroxy-tetradeca-2E,4E,8Z-trienoate + hydrogen peroxide  (mitochondrion)

950. RE3404
   6(S)-hydroxy-tetradeca-2E,4E,8Z-trienoate + H+ + NADPH(4-) <=> 6(S)-hydroxy-tetradeca-2E,8Z-dienoate + NADP(3-)  (mitochondrion)
   Genes: HGNC:2753

951. RE3401
   6(S)-hydroxy-tetradeca-2E,8Z-dienoate + H2O <=> 3(S),6(S)-dihydroxy-tetradec-8Z-enoate  (mitochondrion)
   Genes: HGNC:3151 or HGNC:3247 or HGNC:4801 or HGNC:4803

952. RE3402
   3(S),6(S)-dihydroxy-tetradec-8Z-enoate + NAD(1-) <=> 3-oxo-6(S)-hydroxy-tetradec-8Z-enoate + H+ + NADH(2-)  (mitochondrion)
   Genes: HGNC:3247 or HGNC:4799 or HGNC:4800 or HGNC:5213

953. RE3400
   3-oxo-6(S)-hydroxy-tetradec-8Z-enoate + coenzyme A(4-) <=> 4(S)-hydroxy-dodec-6Z-enoate + acetyl-CoA(4-)  (mitochondrion)
   Genes: HGNC:4801 or HGNC:4803 or HGNC:83

954. RE3396
   3-oxo-10(S)-hydroxy-octadeca-6E,8E,12Z-trienoate + coenzyme A(4-) <=> 8(S)-hydroxy-hexadeca-4E,6E-10Z-trienoate + acetyl-CoA(4-)  (mitochondrion)
   Genes: HGNC:4801 or HGNC:4803 or HGNC:83

955. RE3397
   8(S)-hydroxy-hexadeca-4E,6E-10Z-trienoate + dioxygen => 8(S)-hydroxy-hexadeca-2E,4E,6E,10Z-tetraenoate + hydrogen peroxide  (mitochondrion)

956. RE3403
   8(S)-hydroxy-hexadeca-2E,4E,6E,10Z-tetraenoate + H+ + NADPH(4-) <=> 8(S)-hydroxy-hexadeca-2E,6E,10Z-trienoate + NADP(3-)  (mitochondrion)
   Genes: HGNC:2753

957. RE3398
   8(S)-hydroxy-hexadeca-2E,6E,10Z-trienoate + H2O <=> 3(S),8(S)-dihydroxy-6E,10Z-hexadecadienoate  (mitochondrion)
   Genes: HGNC:3151 or HGNC:3247 or HGNC:4801 or HGNC:4803

958. RE3399
   3(S),8(S)-dihydroxy-6E,10Z-hexadecadienoate + NAD(1-) <=> 3-oxo-8(S)-hydroxy-hexadeca-6E,10Z-dienoate + H+ + NADH(2-)  (mitochondrion)
   Genes: HGNC:3247 or HGNC:4799 or HGNC:4800 or HGNC:5213

959. RE2908
   (S)-3-hydroxypalmitoleoyl-CoA + NAD(1-) <=> 3-oxopalmitoleoyl-CoA + H+ + NADH(2-)  (mitochondrion)
   Genes: HGNC:4799 or HGNC:4800 or (HGNC:4801 and HGNC:4803)

960. RE2910
   3(S)-3-hydroxydodecen-(5Z)-oyl-CoA + NAD(1-) <=> 3-oxolaur-cis-5-enoyl-CoA + H+ + NADH(2-)  (mitochondrion)
   Genes: HGNC:4799 or HGNC:4800 or (HGNC:4801 and HGNC:4803)

961. RE3250
   24(R),25(R)-varanoyl-CoA + NAD(1-) <=> 3alpha,7alpha,12alpha-trihydroxy-24-oxo-5beta-cholestan-26-oyl-CoA(4-) + H+ + NADH(2-)  (mitochondrion)
   Genes: HGNC:3247 or HGNC:4799 or HGNC:4800 or HGNC:5213

962. trans-4-Hydroxy-L-proline:NADP+ 5-oxidoreductase Arginine and proline metabolism EC:1.5.1.2
   trans-4-hydroxy-L-proline + NADP(3-) => (3R,5S)-1-pyrroline-3-hydroxy-5-carboxylic acid + 2 H+ + NADPH(4-)  (mitochondrion)
   Genes: HGNC:30262 or HGNC:9721

963. trans-Hex-2-enoyl-CoA reductase Fatty acid elongation in mitochondria EC:1.3.1.38
   trans-hex-2-enoyl-CoA + NADPH(4-) => 3 H+ + hexanoyl-CoA(4-) + NADP(3-)  (mitochondrion)
   Genes: HGNC:18281 or HGNC:19691

964. 3,4-Dihydroxymandelaldehyde:NADP+ oxidoreductase Tyrosine metabolism EC:1.2.1.5
   3,4-dihydroxymandelaldehyde + H2O + NADP(3-) => 3,4-dihydroxymandelic acid + 2 H+ + NADPH(4-)  (mitochondrion)
   Genes: HGNC:411

965. Virtual reaction/potential definition
   H+ + NADPH(4-) <=> 2 NADPH-redox-potential + NADP(3-)  (mitochondrion)

966. 3-Methoxy-4-hydroxyphenylacetaldehyde:NADP+ oxidoreductase Tyrosine metabolism EC:1.2.1.5
   (4-hydroxy-3-methoxyphenyl)acetaldehyde + H2O + NADP(3-) => 2 H+ + homovanillic acid + NADPH(4-)  (mitochondrion)
   Genes: HGNC:411

967. RE1711
   5-hydroxytryptophol + NADP(3-) <=> (5-hydroxyindol-3-yl)acetaldehyde + H+ + NADPH(4-)  (mitochondrion)
   Genes: HGNC:16354

968. RE1826
   H+ + NADPH(4-) + dioxygen + 5beta-cholestane-3alpha,7alpha-diol => 5beta-cholestane-3alpha,7alpha,27-triol + H2O + NADP(3-)  (mitochondrion)
   Genes: HGNC:2605

969. 3-Methoxy-4-hydroxyphenylglycolaldehyde:NADP+ oxidoreductase Tyrosine metabolism EC:1.2.1.5
   3-Methoxy-4-hydroxyphenylglycolaldehyde + H2O + NADP(3-) => vanillylmandelate + 2 H+ + NADPH(4-)  (mitochondrion)
   Genes: HGNC:411

970. RE2913
   palmitoleoyl-CoA(4-) + FAD <=> trans,cis-hexadeca-2,9-dienoyl-CoA + FADH2(2-)  (mitochondrion)
   Genes: HGNC:89 or HGNC:88 or HGNC:92 or HGNC:21497

971. RE2919
   trans,cis-hexadeca-2,9-dienoyl-CoA + H2O <=> (S)-3-hydroxypalmitoleoyl-CoA  (mitochondrion)
   Genes: HGNC:3151 or HGNC:3247 or HGNC:4801 or HGNC:4803

972. RE3184
   4(R),8-dimethyl-nonanoyl-CoA + FAD <=> 4(R),8-dimethyl-trans-2-nonenoyl-CoA + FADH2(2-)  (mitochondrion)
   Genes: HGNC:88 or HGNC:89 or HGNC:91

973. EC:1.2.7.2
   2-oxobutanoate + coenzyme A(4-) + NAD(1-) => CO2 + NADH(2-) + propionyl-CoA(4-)  (mitochondrion)
   Genes: HGNC:2698 and HGNC:2898 and HGNC:986 and HGNC:987

974. RE1836
   coenzyme A(4-) + 3alpha,7alpha-dihydroxy-5beta-cholestan-26-oyl-CoA + dioxygen => chenodeoxycholoyl-CoA + H2O + propionyl-CoA(4-)  (mitochondrion)
   Genes: HGNC:10606

975. fatty acid beta oxidation(C9br-->C7br)m
   coenzyme A(4-) + 4,8 dimethylnonanoyl-CoA + FAD + H2O + NAD(1-) => acetyl-CoA(4-) + 2,6-dimethylheptanoyl-CoA(4-) + FADH2(2-) + H+ + NADH(2-)  (mitochondrion)

976. carnitine O-hexanoyl transferase
   coenzyme A(4-) + O-hexanoylcarnitine => (R)-carnitine + hexanoyl-CoA(4-)  (mitochondrion)
   Genes: HGNC:2330

977. carnitine O-hexanoyl transferase
   coenzyme A(4-) + O-decanoylcarnitine => (R)-carnitine + decanoyl-CoA(4-)  (mitochondrion)
   Genes: HGNC:2330

978. carnitine transferase
   coenzyme A(4-) + O-lauroyl-L-carnitine => (R)-carnitine + lauroyl-CoA(4-)  (mitochondrion)
   Genes: HGNC:2330

979. FAOXC204184m2
   coenzyme A(4-) + (8Z,11Z,14Z,17Z)-icosatetraenoyl-CoA(4-) + FAD + H2O + NAD(1-) => acetyl-CoA(4-) + FADH2(2-) + H+ + NADH(2-) + (6Z,9Z,12Z,15Z)-octadecatetraenoyl-CoA(4-)  (mitochondrion)
   Genes: (HGNC:21497 and HGNC:4801 and HGNC:4803) or (HGNC:30211 and HGNC:4801 and HGNC:4803) or (HGNC:4801 and HGNC:4803 and HGNC:88) or (HGNC:4801 and HGNC:4803 and HGNC:92)

980. formate-tetrahydrofolate ligase, mitochondrial
   ATP(4-) + formate + (6S)-5,6,7,8-tetrahydrofolate(2-) => 10-formyltetrahydrofolate(2-) + ADP(3-) + phosphate  (mitochondrion)
   Genes: HGNC:21055 or HGNC:7432

981. Isomaltose 6-alpha-D-glucanohydrolase Starch and sucrose metabolism EC:3.2.1.10
   isomaltose + H2O <=> 2 D-glucopyranose  (extracellular space)
   Genes: HGNC:10856

982. 3-Ketolactose galactohydrolase Galactose metabolism EC:3.2.1.23
   3-Ketolactose + H2O <=> 3-keto-beta-D-galactose + D-glucopyranose  (extracellular space)
   Genes: HGNC:4298

983. 2-Oxoadipate:lipoamde 2-oxidoreductase(decarboxylating and acceptor-succinylating) Lysine degradation EC:1.2.4.2
   2-oxoadipate(2-) + H+ + lipoamide => S(8)-glutaryldihydrolipoamide + CO2  (mitochondrion)
   Genes: HGNC:8124

984. L-Histidine:4-aminobutanoate ligase (AMP-forming) Urea cycle and metabolism of amino groups EC:6.3.2.11
   gamma-aminobutyric acid + ATP(4-) + L-histidine => Homocarnosine + AMP(2-) + H+ + diphosphate(3-)  (cytoplasm)
   Genes: HGNC:29268

985. 2-Deoxyadenosine 5-diphosphate:oxidized-thioredoxin 2-oxidoreductase Purine metabolism EC:1.17.4.1
   dGTP + H2O + thioredoxin disulfide <=> GTP(4-) + thioredoxin  (cytoplasm)
   Genes: HGNC:10451 and HGNC:10452 and HGNC:17296

986. GTP:alpha-D-mannose-1-phosphate guanylyltransferase Fructose and mannose metabolism EC:2.7.7.13
   GTP(4-) + H+ + D-mannose 1-phosphate => GDP-alpha-D-mannose(2-) + diphosphate(3-)  (cytoplasm)
   Genes: HGNC:22923 or HGNC:22932

987. RNA component of biomass
   0.925862 ATP(4-) + 0.673034 CTP(4-) + 0.622707 GTP(4-) + 0.921483 UTP(4-) => RNA component of biomass  (cytoplasm)

988. 2-Deoxyadenosine 5-diphosphate:oxidized-thioredoxin 2-oxidoreductase Purine metabolism EC:1.17.4.1
   dUTP + H2O + thioredoxin disulfide <=> thioredoxin + UTP(4-)  (cytoplasm)
   Genes: HGNC:10451 and HGNC:10452 and HGNC:17296

989. dUTP:cytidine 5-phosphotransferase Pyrimidine metabolism EC:2.7.1.48
   cytidine + dUTP <=> CMP(2-) + dUDP(3-) + H+  (cytoplasm)

990. dUTP:uridine 5-phosphotransferase Pyrimidine metabolism EC:2.7.1.48
   dUTP + uridine <=> dUDP(3-) + H+ + UMP(2-)  (cytoplasm)
   Genes: HGNC:12562 or HGNC:14859 or HGNC:15938

991. Sphinganine-1-phosphate pamlmitaldehyde-lyase Sphingolipid metabolism EC:4.1.2.27
   O-phosphonatoethanaminium(1-) + hexadecanal => sphinganine 1-phosphate(1-)  (cytoplasm)
   Genes: HGNC:10817

992. Cysteamine:oxygen oxidoreductase Taurine and hypotaurine metabolism EC:1.13.11.19
   cysteaminium + dioxygen <=> H+ + hypotaurine  (cytoplasm)
   Genes: HGNC:23506

993. aldehyde oxidase Tyrosine metabolism EC:1.2.3.1, EC 1.2.1.29
   2,5-dihydroxybenzaldehyde + H2O + dioxygen => 2,5-dihydroxybenzoate + hydrogen peroxide + H+  (cytoplasm)
   Genes: HGNC:553

994. 4-Nitrophenyl phosphate phosphohydrolase gamma-Hexachlorocyclohexane degradation EC:3.1.3.2 EC:3.1.3.41 EC:3.1.3.1
   4-nitrophenyl phosphate(2-) + H2O <=> 4-nitrophenolate + phosphate  (extracellular space)
   Genes: HGNC:438

995. ATP:pantetheine-4-phosphate adenylyltransferase Pantothenate and CoA biosynthesis EC:2.7.7.3
   ATP(4-) + H+ + pantetheine 4'-phosphate(2-) => 3'-dephospho-CoA(2-) + diphosphate(3-)  (mitochondrion)
   Genes: HGNC:29932

996. ATP:dephospho-CoA 3-phosphotransferase Pantothenate and CoA biosynthesis EC:2.7.1.24
   ATP(4-) + 3'-dephospho-CoA(2-) => ADP(3-) + coenzyme A(4-) + H+  (mitochondrion)
   Genes: HGNC:29932

997. L-Fucose ketol-isomerase Fructose and mannose metabolism EC:5.3.1.25, EC 5.3.1.3
   L-fucose => L-fuculose  (cytoplasm)

998. Galactosylglycerol galactohydrolase Galactose metabolism EC:3.2.1.22 EC:3.2.1.23
   3-O-beta-D-galactosyl-sn-glycerol + H2O <=> D-galactose + glycerol  (extracellular space)
   Genes: HGNC:4296

999. D-Galactosyl-N-acetyl-D-galactosaminyl-(N-acetylneuraminyl)-D- galactosyl-D-glucosylceramide galactohydrolase EC:3.2.1.23
   GM1-pool + H2O <=> GM2-pool + D-galactose  (extracellular space)
   Genes: HGNC:4298

1000. (S)-Methylmalonate semialdehyde:oxygen oxidoreductase Valine, leucine and isoleucine degradation EC:1.2.3.1
   2-methyl-3-oxopropanoate + H2O + dioxygen => methylmalonic acid + hydrogen peroxide + H+  (cytoplasm)
   Genes: HGNC:553

1001. (S)-3-Hydroxydodecanoyl-CoA hydro-lyase Fatty acid elongation in mitochondria / Fatty acid metabolism EC:4.2.1.17
   (S)-3-hydroxylauroyl-CoA(4-) <=> trans-dodec-2-enoyl-CoA(4-) + H2O  (mitochondrion)
   Genes: (HGNC:4801 and HGNC:4803) or HGNC:3151

1002. (S)-3-Methyl-2-oxopentanoate:[dihydrolipoyllysine-residue (2-methylpropanoyl)transferase] lipoyllysine 2-oxidoreductase (decarboxylating, acceptor-2-methylpropanoylating) EC:1.2.4.4
   3-methyl-2-oxovalerate + H+ + lipoamide => S(8)-(2-methylbutanoyl)dihydrolipoamide + CO2  (mitochondrion)
   Genes: HGNC:32393 and HGNC:986 and HGNC:987

1003. 2-Amino-4-hydroxy-6-(erythro-1,2,3-trihydroxypropyl) dihydropteridine triphosphate phosphohydrolase (alkaline optimum) Folate biosynthesis EC:3.1.3.1
   7,8-dihydroneopterin 3'-triphosphate(4-) + 3 H2O <=> 7,8-dihydroneopterin + 2 H+ + 3 phosphate  (extracellular space)
   Genes: HGNC:438

1004. (S)-3-Hydroxyhexadecanoyl-CoA hydro-lyase Fatty acid elongation in mitochondria / Fatty acid metabolism EC:4.2.1.17
   H2O + (E)-hexadec-2-enoyl-CoA(4-) => (S)-3-hydroxypalmitoyl-CoA(4-)  (mitochondrion)
   Genes: HGNC:3151 and HGNC:3247 and HGNC:4801

1005. (S)-3-Hydroxyhexadecanoyl-CoA hydro-lyase Fatty acid elongation in mitochondria / Fatty acid metabolism EC:4.2.1.17
   H2O + (E)-hexadec-2-enoyl-CoA(4-) => (S)-3-hydroxypalmitoyl-CoA(4-)  (peroxisome)
   Genes: HGNC:3151 and HGNC:3247 and HGNC:4801

1006. (S)-Hydroxydecanoyl-CoA hydro-lyase Fatty acid elongation in mitochondria / Fatty acid metabolism EC:4.2.1.17
   (S)-3-hydroxydecanoyl-CoA(4-) <=> trans-dec-2-enoyl-CoA(4-) + H2O  (mitochondrion)
   Genes: HGNC:3151 and HGNC:3247 and HGNC:4801

1007. Uroporphyrinogen I carboxy-lyase Porphyrin and chlorophyll metabolism EC:4.1.1.37
   uroporphyrinogen I(8-) + 4 H+ <=> coproporphyrinogen I(4-) + 4 CO2  (extracellular space)
   Genes: HGNC:12591

1008. Formamidopyrimidine nucleoside triphosphate 7,8-8,9-dihydrolase Folate biosynthesis EC:3.5.4.16
   Formamidopyrimidine nucleoside triphosphate + H2O <=> 2,5-diamino-6-ribosylamino-4(3H)pyrimidinone 5'-triphosphate + formate + 5 H+  (cytoplasm)
   Genes: HGNC:4193

1009. 3-Hydroxy-2-methylpropanoyl-CoA hydrolase EC:3.1.2.4
   3-hydroxy-2-methylpropanoyl-CoA(4-) + H2O => 3-hydroxy-2-isobutyrate + coenzyme A(4-) + H+  (mitochondrion)
   Genes: HGNC:4908

1010. Spontaneous reaction
   hydroxidodioxidosulfidosulfate(1-) + H2O => hydrosulfide + 2 H+ + sulfate  (cytoplasm)

1011. RE1100
   cholesterol sulfate + H2O <=> cholesterol + H+ + sulfate  (cytoplasm)
   Genes: HGNC:11425

1012. lipid component of biomass
   0.21032 cholesterol + 0.120186 cardiolipin + 0.240361 1-phosphatidyl-1D-myo-inositol(1-) + 1.59237 phosphatidylcholine + 0.570866 phosphatidylethanolamine + 0.0300412 phosphatidylglycerol(1-) + 0.0600928 phosphatidyl-L-serine(1-) + 0.180268 sphingomyelin d18:1(1+) => lipid component of biomass  (cytoplasm)

1013. RE1135
   H2O + pregnenolone sulfate <=> H+ + pregnenolone + sulfate  (cytoplasm)
   Genes: HGNC:11425

1014. Virtual reaction/potential definition
   7 S-adenosyl-L-methionine + 2 H2O => 6 Activated methyl group + 7 S-adenosyl-L-homocysteine + CO2 + 7 H+  (cytoplasm)

1015. Citrate oxaloacetate-lyase ((pro-3S)-CH2COO- -->acetate) Citrate cycle (TCA cycle) EC:4.1.3.6
   citrate(3-) => acetate + oxaloacetate(2-)  (mitochondrion)

1016. EC:3.1.1.13
   cholesteryl palmitate + H2O => cholesterol + H+ + palmitate  (lysosome)
   Genes: HGNC:1848 or HGNC:6617

1017. RE1100
   cholesterol sulfate + H2O <=> cholesterol + H+ + sulfate  (lysosome)
   Genes: HGNC:11425

1018. RE1099
   17alpha-hydroxypregnenolone sulfate + H2O <=> 17alpha-hydroxypregnenolone + H+ + sulfate  (lysosome)
   Genes: HGNC:11425

1019. RE1135
   H2O + pregnenolone sulfate <=> H+ + pregnenolone + sulfate  (lysosome)
   Genes: HGNC:11425

1020. RE3218
   17beta-hydroxy-5alpha-androstan-3-one + H+ + sulfate <=> 5alpha-Dihydrotestosterone sulfate + H2O  (lysosome)
   Genes: HGNC:11425

1021. RE3220
   androsterone + H+ + sulfate <=> androsterone sulfate + H2O  (lysosome)
   Genes: HGNC:11425

1022. EC:3.1.1.13
   cholesteryl stearate + H2O => cholesterol + H+ + stearate  (lysosome)
   Genes: HGNC:1848 or HGNC:6617

1023. EC:3.1.1.13
   cholesteryl oleate + H2O => cholesterol + H+ + oleate  (lysosome)
   Genes: HGNC:1848 or HGNC:6617

1024. EC:3.1.1.13
   cholesteryl linoleate + H2O => cholesterol + H+ + linoleate  (lysosome)
   Genes: HGNC:1848 or HGNC:6617

1025. EC:3.1.1.13
   Cholesterol-ester-arach + H2O => arachidonate + cholesterol + H+  (lysosome)
   Genes: HGNC:1848 or HGNC:6617

1026. Virtual reaction/potential definition
   3'-phosphonato-5'-adenylyl sulfate(4-) <=> activated-sulphur + adenosine 3',5'-bismonophosphate(4-)  (cytoplasm)

1027. Virtual reaction/potential definition
   L-lysinium(1+) => Procollagen L-lysine  (cytoplasm)

1028. amylo-1,6-glucosidase, 4-alpha-glucanotransferase  EC:2.4.1.25
   phosphorylase-limit dextrin (glycogenin-1,6{4[1,4-Glc], 4[1,4-Glc]}) => Glycogenin-G7G1  (cytoplasm)
   Genes: HGNC:321

1029. amylo-1,6-glucosidase, 4-alpha-glucanotransferase  EC:3.2.1.33
   Glycogenin-G7G1 + H2O => D-glucopyranose + glycogen, structure 3 (glycogenin-7[1,4-Glc])  (cytoplasm)
   Genes: HGNC:321

1030. Carbonic acid hydro-lyase Nitrogen metabolism EC:4.2.1.1
   H+ + hydrogencarbonate <=> CO2 + H2O  (extracellular space)
   Genes: HGNC:1368 or HGNC:1371 or HGNC:1372 or HGNC:1373 or HGNC:1375 or HGNC:1380 or HGNC:1381 or HGNC:1382 or HGNC:1383 or HGNC:14914

1031. EC:1.3.3.6
   lauroyl-CoA(4-) + dioxygen => trans-dodec-2-enoyl-CoA(4-) + hydrogen peroxide  (peroxisome)
   Genes: HGNC:119 or HGNC:121

1032. (S)-3-Hydroxydodecanoyl-CoA hydro-lyase Fatty acid elongation in mitochondria / Fatty acid metabolism EC:4.2.1.17
   trans-dodec-2-enoyl-CoA(4-) + H2O => (S)-3-hydroxylauroyl-CoA(4-)  (peroxisome)
   Genes: HGNC:3151 and HGNC:3247 and HGNC:4801

1033. (S)-3-Hydroxydodecanoyl-CoA:NAD+ oxidoreductase Fatty acid elongation in mitochondria / Fatty acid metabolism EC:1.1.1.211 EC:1.1.1.35
   (S)-3-hydroxylauroyl-CoA(4-) + NAD(1-) => 3-oxolauroyl-CoA + H+ + NADH(2-)  (peroxisome)
   Genes: HGNC:3247 or HGNC:5213

1034. Virtual reaction/potential definition
   H+ + NADH(2-) <=> 2 NADH-redox-potential + NAD(1-)  (peroxisome)

1035. (S)-3-Hydroxytetradecanoyl-CoA:NAD+ oxidoreductase Fatty acid elongation in mitochondria / Fatty acid metabolism EC:1.1.1.35 EC:1.1.1.211
   (S)-3-hydroxytetradecanoyl-CoA(4-) + NAD(1-) => 3-oxotetradecanoyl-CoA + H+ + NADH(2-)  (peroxisome)
   Genes: HGNC:3247 or HGNC:5213

1036. RE2908
   (S)-3-hydroxypalmitoleoyl-CoA + NAD(1-) <=> 3-oxopalmitoleoyl-CoA + H+ + NADH(2-)  (peroxisome)
   Genes: HGNC:3247 or HGNC:5213

1037. RE2916
   3-oxopalmitoleoyl-CoA + coenzyme A(4-) <=> cis-myrist-7-enoyl-CoA + acetyl-CoA(4-)  (peroxisome)
   Genes: HGNC:82

1038. RE2914
   cis-myrist-7-enoyl-CoA + FAD <=> trans,cis-myristo-2,7-dienoyl-CoA + FADH2(2-)  (peroxisome)
   Genes: HGNC:119 or HGNC:121

1039. RE2920
   trans,cis-myristo-2,7-dienoyl-CoA + H2O <=> cis-(3S)-hydroxytetradec-7-enoyl-CoA  (peroxisome)
   Genes: HGNC:3247

1040. RE2909
   cis-(3S)-hydroxytetradec-7-enoyl-CoA + NAD(1-) <=> 3-oxomyrist-7-enoyl-CoA + H+ + NADH(2-)  (peroxisome)
   Genes: HGNC:3247 or HGNC:5213

1041. RE2917
   3-oxomyrist-7-enoyl-CoA + coenzyme A(4-) <=> cis-laur-5-enoyl-CoA + acetyl-CoA(4-)  (peroxisome)
   Genes: HGNC:82

1042. RE2915
   trans,cis-dodeca-2,5-dienoyl-CoA + FADH2(2-) <=> cis-laur-5-enoyl-CoA + FAD  (peroxisome)
   Genes: HGNC:119 or HGNC:121

1043. RE3097
   3-oxo-(4R,8R,12R)-trimethyl-tridecanoyl-CoA + coenzyme A(4-) <=> (2R,6R,10R)-trimethyl-hendecanoyl-CoA + acetyl-CoA(4-)  (peroxisome)
   Genes: HGNC:82

1044. RE3083
   (2S,6R,10R)-trimethyl-hendecanoyl-CoA <=> (2R,6R,10R)-trimethyl-hendecanoyl-CoA  (peroxisome)
   Genes: HGNC:451

1045. RE3139
   3-oxo-all-cis-6,9,12,15,18,21-tetracosahexaenoyl-CoA + coenzyme A(4-) <=> acetyl-CoA(4-) + docosahexaenoyl-CoA(4-)  (peroxisome)
   Genes: HGNC:82

1046. RE2910
   3(S)-3-hydroxydodecen-(5Z)-oyl-CoA + NAD(1-) <=> 3-oxolaur-cis-5-enoyl-CoA + H+ + NADH(2-)  (peroxisome)
   Genes: HGNC:3247 or HGNC:5213

1047. RE3073
   H2O + NAD(1-) + Pristanal c <=> (2R,6S,10S)-pristanate + 2 H+ + NADH(2-)  (peroxisome)

1048. RE3088
   3(R)-hydroxy-(4R,8R,12R)-trimethyl-tridecanoyl-CoA + NAD(1-) <=> 3-oxo-(4R,8R,12R)-trimethyl-tridecanoyl-CoA + H+ + NADH(2-)  (peroxisome)
   Genes: HGNC:3247 or HGNC:5213

1049. RE3093
   3(R)-hydroxy-(2S,6R,10)-trimethyl-hendecanoyl-CoA + NAD(1-) <=> 3-oxo-(2S,6R,10R)-trimethyl-hendecanoyl-CoA + H+ + NADH(2-)  (peroxisome)
   Genes: HGNC:3247 or HGNC:5213

1050. RE3090
   3-oxo-(2S,6R,10R)-trimethyl-hendecanoyl-CoA + coenzyme A(4-) <=> 4(R),8-dimethyl-nonanoyl-CoA + propionyl-CoA(4-)  (peroxisome)
   Genes: HGNC:82

1051. RE3141
   (3S)-hydroxy-tetracosa-6,9,12,15,18,21-all-cis-hexaenoyl-CoA + NAD(1-) <=> 3-oxo-all-cis-6,9,12,15,18,21-tetracosahexaenoyl-CoA + H+ + NADH(2-)  (peroxisome)
   Genes: HGNC:3247 or HGNC:5213

1052. RE3250
   24(R),25(R)-varanoyl-CoA + NAD(1-) <=> 3alpha,7alpha,12alpha-trihydroxy-24-oxo-5beta-cholestan-26-oyl-CoA(4-) + H+ + NADH(2-)  (peroxisome)
   Genes: HGNC:3247 or HGNC:5213

1053. malate dehydrogenase, peroxisomal
   (S)-malate(2-) + NAD(1-) <=> H+ + NADH(2-) + oxaloacetate(2-)  (peroxisome)

1054. RE2913
   palmitoleoyl-CoA(4-) + FAD <=> trans,cis-hexadeca-2,9-dienoyl-CoA + FADH2(2-)  (peroxisome)
   Genes: HGNC:119 or HGNC:121

1055. RE2919
   trans,cis-hexadeca-2,9-dienoyl-CoA + H2O <=> (S)-3-hydroxypalmitoleoyl-CoA  (peroxisome)
   Genes: HGNC:3247

1056. (S)-Hydroxydecanoyl-CoA:NAD+ oxidoreductase Fatty acid elongation in mitochondria / Fatty acid metabolism EC:1.1.1.211 EC:1.1.1.35
   (S)-3-hydroxydecanoyl-CoA(4-) + NAD(1-) => 3-oxodecanoyl-CoA + H+ + NADH(2-)  (peroxisome)
   Genes: HGNC:3247 and HGNC:4799 and HGNC:4801

1057. EC:1.3.3.6
   decanoyl-CoA(4-) + dioxygen => trans-dec-2-enoyl-CoA(4-) + hydrogen peroxide  (peroxisome)
   Genes: HGNC:119 or HGNC:121

1058. (S)-Hydroxydecanoyl-CoA hydro-lyase Fatty acid elongation in mitochondria / Fatty acid metabolism EC:4.2.1.17
   trans-dec-2-enoyl-CoA(4-) + H2O => (S)-3-hydroxydecanoyl-CoA(4-)  (peroxisome)
   Genes: HGNC:3151 and HGNC:3247 and HGNC:4801

1059. EC:1.3.3.6
   butyryl-CoA(4-) + coenzyme Q10 => crotonoyl-CoA(4-) + ubiquinol-10  (mitochondrion)
   Genes: HGNC:119 or HGNC:121

1060. RE0344
   H2O + stearoyl-CoA(4-) <=> coenzyme A(4-) + H+ + stearate  (peroxisome)
   Genes: HGNC:15919 or HGNC:19748 or HGNC:932

1061. RE1514
   ATP(4-) + coenzyme A(4-) + linoleate <=> AMP(2-) + linoleoyl-CoA + diphosphate(3-)  (peroxisome)
   Genes: HGNC:10996 or HGNC:16496 or HGNC:16526 or HGNC:3569 or HGNC:3570 or HGNC:3571

1062. RE2638
   lithocholate + ATP(4-) + glycine <=> glycolithocholate + AMP(2-) + H+ + diphosphate(3-)  (peroxisome)
   Genes: HGNC:932

1063. RE2912
   ATP(4-) + coenzyme A(4-) + palmitoleate <=> palmitoleoyl-CoA(4-) + AMP(2-) + diphosphate(3-)  (peroxisome)
   Genes: HGNC:10996 or HGNC:16496 or HGNC:16526 or HGNC:3569 or HGNC:3570 or HGNC:3571

1064. RE3075
   (3S,7R,11R)-phytanate + ATP(4-) + coenzyme A(4-) <=> 3(S)-phytanoyl-CoA + AMP(2-) + diphosphate(3-)  (peroxisome)
   Genes: HGNC:10996

1065. RE3066
   3(S)-phytanoyl-CoA + 2-oxoglutarate(2-) + 4 H+ + dioxygen => 2-hydroxyphytanoyl-CoA + CO2 + succinate(2-)  (peroxisome)
   Genes: HGNC:8940

1066. RE3072
   2-hydroxyphytanoyl-CoA <=> formyl-CoA(4-) + 4 H+ + Pristanal c  (peroxisome)
   Genes: HGNC:17856

1067. fatty acid activation(C16br)x
   ATP(4-) + coenzyme A(4-) + phytanate => AMP(2-) + phytanoyl-CoA(4-) + diphosphate(3-)  (peroxisome)
   Genes: HGNC:10996

1068. RE0702
   hypothiocyanite + H2O => hydrogen peroxide + H+ + thiocyanate  (cytoplasm)
   Genes: HGNC:12015 or HGNC:16753